KBase model GCF_000020905.1: Alanine, aspartate and glutamate metabolism
Organism: Desulfurococcus amylolyticus 1221n
8 reactions and 6 genes.
The model file names no subsystems; reactions are grouped by the subsystem or pathway that their identifiers have in BiGG, VMH, KEGG or MetaCyc, so a group may be only a fragment of its pathway.

- L-Aspartate => NH3 + Fumarate in the cytosol. L-Aspartate ammonia-lyase (EC 3.5.1.38, 4.3.1.1), no gene assigned. KEGG R00490.
- H2O + ATP + L-Aspartate + L-Glutamine => PPi + AMP + L-Glutamate + 2 H+ + L-Asparagine in the cytosol. L-aspartate:L-glutamine amido-ligase (AMP-forming) (EC 6.3.5.4), encoded by dph5. KEGG R00578.
- L-Glutamine + D-fructose-6-phosphate <=> L-Glutamate + D-Glucosamine phosphate in the cytosol. L-glutamine:D-fructose-6-phosphate isomerase (deaminating) (EC 2.6.1.16), encoded by glmS and glmS. KEGG R00768.
- H2O + NAD + L-Glutamate <=> NADH + NH3 + 2-Oxoglutarate + H+ in the cytosol. L-Glutamate:NAD+ oxidoreductase (deaminating) (EC 1.4.1.2, 1.4.1.3, 1.4.1.4), encoded by DKAM_RS07095. KEGG R00243.
- H2O + NADP + L-Glutamate <=> NADPH + NH3 + 2-Oxoglutarate + H+ in the cytosol. L-Glutamate:NADP+ oxidoreductase (deaminating) (EC 1.4.1.3, 1.4.1.4), encoded by DKAM_RS07095. KEGG R00248.
- 2-Oxoglutarate + L-Aspartate <=> L-Glutamate + Oxaloacetate in the cytosol. L-Aspartate:2-oxoglutarate aminotransferase (EC 2.6.1.1), encoded by DKAM_RS02245. KEGG R00355.
- NADP + 2 L-Glutamate <=> NADPH + 2-Oxoglutarate + L-Glutamine + H+ in the cytosol. L-Glutamate:NADP+ oxidoreductase (transaminating) (EC 1.4.1.13), encoded by DKAM_RS04855 and gltA. KEGG R00114.
- Pyruvate + L-Glutamate => 2-Oxoglutarate + L-Alanine in the cytosol. L-Alanine:2-oxoglutarate aminotransferase (EC 2.6.1.2), no gene assigned. KEGG R00258.

Genes: dph5, glmS, DKAM_RS07095, DKAM_RS02245, DKAM_RS04855, gltA